# Propanoate metabolism - Sulfolobus sp. S-194
KEGG pathway sull00640
Organism: Sulfolobus sp. S-194 (Prokaryotes > Archaea > Thermoproteota > Sulfolobus)
Projected from a reference pathway through KEGG orthologs, so not all of it need apply to this organism.
Only part of this genome's gene assignments is listed here.
Class: Metabolism > Carbohydrate metabolism

Propanoyl-CoA metabolism, propanoyl-CoA => succinyl-CoA (module M00741, complete in this genome)
1) Propanoyl-CoA => (S)-Methylmalonyl-CoA. ATP + Propanoyl-CoA + HCO3- <=> ADP + Orthophosphate + (S)-Methylmalonyl-CoA (R01859, EC 6.4.1.3). Catalysed by acetyl-CoA/propionyl-CoA carboxylase: EWF20_04345; acetyl-CoA/propionyl-CoA carboxylase: EWF20_04335; biotin carboxyl carrier protein: EWF20_04340.
2) (S)-Methylmalonyl-CoA <=> (R)-Methylmalonyl-CoA. (R)-Methylmalonyl-CoA <=> (S)-Methylmalonyl-CoA (R02765, EC 5.1.99.1). Catalysed by methylmalonyl-CoA/ethylmalonyl-CoA epimerase: mce (EWF20_04140).
3) (R)-Methylmalonyl-CoA <=> Succinyl-CoA (R00833, EC 5.4.99.2). Catalysed by methylmalonyl-CoA mutase, N-terminal domain: EWF20_04135; methylmalonyl-CoA mutase, C-terminal domain: EWF20_12660.

Further reactions
  Propenoyl-CoA <=> 3-Hydroxypropionyl-CoA. 3-Hydroxypropionyl-CoA <=> Propenoyl-CoA + H2O (R03045, EC 4.2.1.17). Catalysed by enoyl-CoA hydratase: EWF20_14280.
  3-Oxopropanoate => Acetyl-CoA. 3-Oxopropanoate + CoA + NAD+ <=> Acetyl-CoA + CO2 + NADH + H+ (R00705, EC 1.2.1.18, 1.2.1.27). Catalysed by malonate-semialdehyde dehydrogenase (acetylating) / methylmalonate-semialdehyde dehydrogenase: EWF20_11110.
  3-Oxopropanoate => Acetyl-CoA. 3-Oxopropanoate + CoA + NADP+ <=> Acetyl-CoA + CO2 + NADPH + H+ (R00706, EC 1.2.1.18). Catalysed by malonate-semialdehyde dehydrogenase (acetylating) / methylmalonate-semialdehyde dehydrogenase: EWF20_11110.
  Oxaloacetate + Propanoyl-CoA <=> 2-Methylcitrate. 2-Methylcitrate + CoA <=> Propanoyl-CoA + Oxaloacetate + H2O (R00931, EC 2.3.3.5). Catalysed by 2-methylcitrate synthase: EWF20_04310.
  (Z)-But-2-ene-1,2,3-tricarboxylate <=> (2S,3R)-3-Hydroxybutane-1,2,3-tricarboxylate. (2S,3R)-3-Hydroxybutane-1,2,3-tricarboxylate <=> (Z)-But-2-ene-1,2,3-tricarboxylate + H2O (R04425, EC 4.2.1.99). Catalysed by aconitate hydratase A / 2-methylisocitrate dehydratase: acnA (EWF20_05625).
  (2S,3R)-3-Hydroxybutane-1,2,3-tricarboxylate <=> Succinate. (2S,3R)-3-Hydroxybutane-1,2,3-tricarboxylate <=> Pyruvate + Succinate (R00409, EC 4.1.3.30). Catalysed by methylisocitrate lyase: prpB (EWF20_11675).
  Propanoyl-CoA <=> Propionyladenylate. Propionyladenylate + CoA <=> AMP + Propanoyl-CoA (R00926, EC 6.2.1.1). Catalysed by acetyl-CoA synthetase: EWF20_00990, EWF20_01095, EWF20_01115, acs (EWF20_05050), EWF20_08115, EWF20_11615, EWF20_11655, acs (EWF20_12255), EWF20_12875.
  Propionyladenylate <=> Propanoate. ATP + Propanoate <=> Diphosphate + Propionyladenylate (R01354, EC 6.2.1.1). Catalysed by acetyl-CoA synthetase: EWF20_00990, EWF20_01095, EWF20_01115, acs, EWF20_08115, EWF20_11615, EWF20_11655, EWF20_12875.
  Propanoate <=> Propanoyl-CoA. ATP + Propanoate + CoA <=> ADP + Orthophosphate + Propanoyl-CoA (R00920, EC 6.2.1.13). Catalysed by acetate---CoA ligase (ADP-forming): EWF20_09790.
  Propanoyl-CoA => 2-Oxobutanoate. 2 Oxidized ferredoxin + 2-Oxobutanoate + CoA <=> 2 Reduced ferredoxin + Propanoyl-CoA + CO2 + 2 H+ (R01199, EC 1.2.7.1). Catalysed by pyruvate ferredoxin oxidoreductase alpha subunit: EWF20_11560; pyruvate ferredoxin oxidoreductase beta subunit: EWF20_09770, EWF20_11555; pyruvate ferredoxin oxidoreductase delta subunit: EWF20_09760, EWF20_11565; pyruvate ferredoxin oxidoreductase gamma subunit: EWF20_09755, EWF20_11570.
  Enzyme N6-(dihydrolipoyl)lysine => Enzyme N6-(lipoyl)lysine. Enzyme N6-(dihydrolipoyl)lysine + NAD+ <=> Enzyme N6-(lipoyl)lysine + NADH + H+ (R07618, EC 1.8.1.4). Catalysed by dihydrolipoyl dehydrogenase: EWF20_04820, EWF20_09525, EWF20_11975, EWF20_12065.
  beta-Alanine <=> 3-Oxopropanoate. beta-Alanine + 2-Oxoglutarate <=> 3-Oxopropanoate + L-Glutamate (R00908, EC 2.6.1.19). Catalysed by 4-aminobutyrate aminotransferase: EWF20_05075.
  Acetyl-CoA => Malonyl-CoA. ATP + Acetyl-CoA + HCO3- <=> ADP + Orthophosphate + Malonyl-CoA (R00742, EC 6.4.1.2). Catalysed by acetyl-CoA/propionyl-CoA carboxylase: EWF20_04345; acetyl-CoA/propionyl-CoA carboxylase: EWF20_04335; biotin carboxyl carrier protein: EWF20_04340.
  (S)-Methylmalonate semialdehyde => Propanoyl-CoA. (S)-Methylmalonate semialdehyde + CoA + NAD+ <=> Propanoyl-CoA + CO2 + NADH + H+ (R00935, EC 1.2.1.27). Catalysed by malonate-semialdehyde dehydrogenase (acetylating) / methylmalonate-semialdehyde dehydrogenase: EWF20_11110.
  Succinate <=> Succinyl-CoA. ATP + Succinate + CoA <=> ADP + Orthophosphate + Succinyl-CoA (R00405, EC 6.2.1.5). Catalysed by succinyl-CoA synthetase alpha subunit: sucD (EWF20_07635); succinyl-CoA synthetase beta subunit: EWF20_07630.

Modules complete in this genome
  Propanoyl-CoA metabolism, propanoyl-CoA => succinyl-CoA (M00741)
  Methylcitrate cycle (M00982)
